A KEGG organism pathway
Organism: Burkholderia ambifaria MC40-6 (Prokaryotes > Bacteria > Betaproteobacteria > Burkholderia)
Projected from a reference pathway through KEGG orthologs, so not all of it need apply to this organism.

## Genes
  BamMC406_1988: serine O-acetyltransferase [K00640; EC 2.3.1.30]
  BamMC406_3153: Serine O-acetyltransferase [K00640; EC 2.3.1.30]
  BamMC406_3996: glycosyl transferase family 2 [K11936; EC 2.4.1.-]
  BamMC406_5910: transferase, hexapeptide repeat [K03819; EC 2.3.1.-]

Name of this pathway: Exopolysaccharide biosynthesis - Burkholderia ambifaria MC40-6
KEGG pathway bac00543
Class: Metabolism > Glycan biosynthesis and metabolism

Extracellular polysaccharides or exopolysaccharides (EPS) are diverse macromolecules synthesized by microorganisms and secreted into the surrounding environment. Major parts of biofilms for bacterial communities are formed by exopolysaccharides, such as colonic acid, alginate, Psl polysaccharide, poly-N-acetyl-glucosamine and vibrio polysaccharide. Other examples of EPSs include amylovoran and stewartan in plant-pathogenic bacteria, as well as industrially used xanthan.
